A KEGG organism pathway
Organism: Stenotrophomonas sp. ASS1 (Prokaryotes > Bacteria > other Gammaproteobacteria > Stenotrophomonas)
Projected from a reference pathway through KEGG orthologs, so not all of it need apply to this organism.

Reactions
* UDP-alpha-D-galactose <=> UDP-glucose. UDP-glucose <=> UDP-alpha-D-galactose (R00291, EC 5.1.3.2). Catalysed by UDP-glucose 4-epimerase: galE (MG068_02530).
* D-Tagatose 6-phosphate <=> D-Tagatose 1,6-bisphosphate. D-Tagatose 6-phosphate + ATP <=> D-Tagatose 1,6-bisphosphate + ADP (R03236, EC 2.7.1.11). Catalysed by ATP-dependent phosphofructokinase / diphosphate-dependent phosphofructokinase: MG068_17050.
* D-Tagatose 1,6-bisphosphate <=> Glycerone phosphate + D-Glyceraldehyde 3-phosphate (R01069, EC 4.1.2.40). Catalysed by D-tagatose-1,6-bisphosphate aldolase subunit GatZ/KbaZ: MG068_19815.
* alpha-D-Glucose <=> alpha-D-Glucose 6-phosphate. ATP + alpha-D-Glucose <=> ADP + alpha-D-Glucose 6-phosphate (R01786, EC 2.7.1.2). Catalysed by glucokinase: MG068_07830, MG068_09445, MG068_17740.
* Sucrose => D-Glucose + D-Fructose. Sucrose + H2O <=> D-Fructose + D-Glucose (R00801, EC 3.2.1.20). Catalysed by alpha-glucosidase: MG068_05065, MG068_05075, MG068_19800.
* D-Glucose 1-phosphate <=> UDP-glucose. UTP + D-Glucose 1-phosphate <=> Diphosphate + UDP-glucose (R00289, EC 2.7.7.9). Catalysed by UTP--glucose-1-phosphate uridylyltransferase: galU (MG068_08825).
* D-Glucose 1-phosphate <=> alpha-D-Glucose 6-phosphate (R00959, EC 5.4.2.2). Catalysed by phosphomannomutase / phosphoglucomutase: MG068_01420, MG068_02595.
* D-Galactosamine 6-phosphate => D-Tagatose 6-phosphate. D-Galactosamine 6-phosphate + H2O <=> D-Tagatose 6-phosphate + Ammonia (R08365, EC 3.5.99.-). Catalysed by D-galactosamine 6-phosphate deaminase/isomerase: MG068_19805.

The pathway described above: Galactose metabolism - Stenotrophomonas sp. ASS1
KEGG pathway stes00052
Class: Metabolism > Carbohydrate metabolism
